Draft_meliloti_refined_model (diCenzo-GC/Tn-Core): beta-Alanine metabolism
Organism: an organism or community that the file does not name
9 reactions and 12 genes.
The model file names no subsystems; reactions are grouped by the subsystem or pathway that their identifiers have in BiGG, VMH, KEGG or MetaCyc, so a group may be only a fragment of its pathway.

1. 3 Oxopropanoate NAD plus oxidoreductase decarboxylating CoA acetylating (rxn00501_c0), EC 1.2.1.18, 1.2.1.27
   CoA + NAD + 3-Oxopropanoate <=> Acetyl-CoA + CO2 + NADH  (cytosol)
   Genes: smc00781
   Note: PROTEIN_ASSOCIATION:smc00781

2. N-Acetyl-beta-alanine amidohydrolase (rxn00658_c0), EC 3.5.1.21
   H2O + N-Acetyl-beta-alanine <=> Acetate + beta-Alanine  (cytosol)
   Genes: smc02878
   Note: PROTEIN_ASSOCIATION:smc02878

3. L-Alanine:3-oxopropanoate aminotransferase (rxn00656_c0), EC 2.6.1.18
   3-Oxopropanoate + L-Alanine <=> Pyruvate + beta-Alanine  (cytosol)
   Genes: smc04388
   Note: PROTEIN_ASSOCIATION:(smc04388 or smc01534)

4. 3 aminopropanal NAD plus oxidoreductase (rxn00653_c0), EC 1.2.1.-, 1.2.1.19, 1.2.1.3
   2 H+ + NADH + beta-Alanine <=> H2O + NAD + 3-Aminopropanal  (cytosol)
   Genes: sma0220
   Note: PROTEIN_ASSOCIATION:(sma1844 or smb21301 or smc01588 or sma0796 or sma0220 or smc02689)

5. primary amine oxidase (rxn02250_c0), EC 1.4.3.21, 1.4.3.22, 1.4.3.6
   NH3 + H2O2 + 3-Aminopropanal => H2O + O2 + 1,3-Propanediamine  (cytosol)
   Genes: unknown gene
   Note: PROTEIN_ASSOCIATION:Unknown

6. Pantoate beta alanine ligase AMP forming (rxn01791_c0), EC 6.3.2.1
   ATP + beta-Alanine + Pantoate => PPi + 2 H+ + AMP + PAN  (cytosol)
   Genes: smc01880
   Note: PROTEIN_ASSOCIATION:smc01880

7. rxn02261 (rxn02261_c0), EC 3.1.2.4
   2 H+ + CoA + Hydracrylic acid <=> H2O + 3-Hydroxypropanoyl-CoA  (cytosol)
   Genes: smb20752
   Note: PROTEIN_ASSOCIATION:smb20752

8. 3-Hydroxypropionyl-CoA hydro-lyase (rxn02181_c0), EC 4.2.1.116, 4.2.1.17
   3-Hydroxypropanoyl-CoA <=> H2O + Acrylyl-CoA  (cytosol)
   Genes: (smc01669 or smc00976 or smc01638) or smc03068
   Note: PROTEIN_ASSOCIATION:((smc01669 or smc00976 or smc01638) or smc03068)

9. beta alanyl CoA ammonia lyase acryloyl CoA forming (rxn02182_c0), EC 4.3.1.6
   beta-Alanyl-CoA <=> NH3 + Acrylyl-CoA  (cytosol)
   Genes: smb21094 or smc00725
   Note: PROTEIN_ASSOCIATION:(smb21094 or smc00725)

Genes: smc00781, smc02878, smb20752, smc04388, smc01669, smc00976, smc01638, smc03068, smb21094, smc00725, sma0220, smc01880